A KEGG organism pathway
Organism: Leptolyngbya sp. O-77 (Prokaryotes > Bacteria > Cyanobacteriota > Leptolyngbya)
Genes are placed on KEGG's reference pathway by orthology. The organism may not use every step.

Reactions
5-Fluoromuconolactone => 2-Maleylacetate. 5-Fluoromuconolactone + H2O <=> 2-Maleylacetate + Hydrofluoric acid (R08120, EC 3.1.1.45). Catalysed by carboxymethylenebutenolidase: clcD_1 (O77CONTIG1_00957), clcD_3 (O77CONTIG1_01512), clcD_4 (O77CONTIG1_04270), clcD_5 (O77CONTIG1_04377).
4-Fluoromuconolactone => 2-Maleylacetate. 4-Fluoromuconolactone + H2O <=> 2-Maleylacetate + Hydrofluoric acid (R08121, EC 3.1.1.45). Catalysed by carboxymethylenebutenolidase: clcD_1, clcD_3, clcD_4, clcD_5.

This pathway is Fluorobenzoate degradation - Leptolyngbya sp. O-77.
KEGG pathway let00364
Class: Metabolism > Xenobiotics biodegradation and metabolism
